Vitamin B6 metabolism in an organism or community that the file does not name
Subsystem of SRR9219963.asm1 (Gibbons-Lab/2021_microbiome_course_data), a genome-scale metabolic model of an organism or community that the file does not name. It holds 3 reactions and 1 gene.
The model file names no subsystems; reactions are grouped by the subsystem or pathway that their identifiers have in BiGG, VMH, KEGG or MetaCyc, so a group may be only a fragment of its pathway.

reaction | equation | compartment | EC | gene rule | PMID
P52O | 2-Oxoglutarate + Pyridoxamine 5'-phosphate → D-Glutamate + Pyridoxal 5'-phosphate | cytosol | - | - | -
Pyridoxine oxidase | O2 + Pyridoxine → Hydrogen peroxide + Pyridoxal | cytosol | 1.1.3.12, 1.4.3.5 | - | -
Pyridoxine:NADP+ 4-oxidoreductase | H+ + NADPH + Pyridoxal → NADP+ + Pyridoxine | cytosol | 1.1.1.65 | k141_38_24 | -